# Cardiolipin Biosynthesis CL(a-13:0/i-13:0/i-21:0/a-25:0)[rac] (PW588568)

Organism: Bos taurus
Category: Metabolic
Propagated by homology from PW387460

## Description
Cardiolipin (CL) is an important component of the inner mitochondrial membrane where it constitutes about 20% of the total lipid composition. It is essential for the optimal function of numerous enzymes that are involved in mitochondrial energy metabolism (Wikipedia). Cardiolipin biosynthesis occurs mainly in the mitochondria, but there also exists an alternative synthesis route for CDP-diacylglycerol that takes place in the endoplasmic reticulum. This second route may supplement this pathway. All membrane-localized enzymes are coloured dark green in the image. First, dihydroxyacetone phosphate (or glycerone phosphate) from glycolysis is used by the cytosolic enzyme glycerol-3-phosphate dehydrogenase [NAD(+)] to synthesize sn-glycerol 3-phosphate. Second, the mitochondrial outer membrane enzyme glycerol-3-phosphate acyltransferase esterifies an acyl-group to the sn-1 position of sn-glycerol 3-phosphate to form 1-acyl-sn-glycerol 3-phosphate (lysophosphatidic acid or LPA). Third, the enzyme 1-acyl-sn-glycerol-3-phosphate acyltransferase converts LPA into phosphatidic acid (PA or 1,2-diacyl-sn-glycerol 3-phosphate) by esterifying an acyl-group to the sn-2 position of the glycerol backbone. PA is then transferred to the inner mitochondrial membrane to continue cardiolipin synthesis. Fourth, magnesium-dependent phosphatidate cytidylyltransferase catalyzes the conversion of PA into CDP-diacylglycerol. Fifth, CDP-diacylglycerol--glycerol-3-phosphate 3-phosphatidyltransferase synthesizes phosphatidylglycerophosphate (PGP). Sixth, phosphatidylglycerophosphatase and protein-tyrosine phosphatase dephosphorylates PGP to form phosphatidylglycerol (PG). Last, cardiolipin synthase catalyzes the synthesis of cardiolipin by transferring a phosphatidyl group from a second CDP-diacylglycerol to PG. It requires a divalent metal cation cofactor.

## Reactions among these elements
1. Dihydroxyacetone phosphate + NADH => Glycerol 3-phosphate + NAD; catalysed by Glycerol-3-phosphate dehydrogenase [NAD(+)], cytoplasmic (GPD1)
2. Anteisotridecanoyl-CoA + Glycerol 3-phosphate => Coenzyme A + LysoPA(a-13:0/0:0); catalysed by Glycerol-3-phosphate acyltransferase
3. LysoPA(a-13:0/0:0) + Isotridecanoyl-CoA => PA(a-13:0/i-13:0) + Coenzyme A; catalysed by 1-Acyl-sn-glycerol-3-phosphate acyltransferase epsilon
4. Cytidine triphosphate + PA(a-13:0/i-13:0) => Pyrophosphate + CDP-DG(a-13:0/i-13:0); catalysed by Phosphatidate cytidylyltransferase 2
5. CDP-DG(a-13:0/i-13:0) + Glycerol 3-phosphate => PGP(a-13:0/i-13:0) + Cytidine monophosphate; catalysed by CDP-diacylglycerol--glycerol-3-phosphate 3-phosphatidyltransferase, mitochondrial

## Proteins
Glycerol-3-phosphate dehydrogenase [NAD(+)], cytoplasmic (GPD1, Q5EA88); Glycerol-3-phosphate dehydrogenase [NAD(+)], cytoplasmic (GPD1, Q2HJE6); Phosphatidate cytidylyltransferase 2 (CDS2, A0JNC1); CDP-diacylglycerol--glycerol-3-phosphate 3-phosphatidyltransferase, mitochondrial (PGS1, Q2KJ28); Glycerol-3-phosphate acyltransferase; 1-Acyl-sn-glycerol-3-phosphate acyltransferase epsilon; Phosphatidylglycerophosphatase and protein-tyrosine phosphatase 1; Cardiolipin synthase

## Genes in the diagram
GPAM, AGPAT4, PTPMT1, CRLS1

## Metabolites
Anteisotridecanoyl-CoA; CDP-DG(a-13:0/i-13:0); CDP-DG(i-21:0/a-25:0); Coenzyme A; Cytidine monophosphate; Cytidine triphosphate; Dihydroxyacetone phosphate; Glycerol 3-phosphate; Hydrogen Ion; Isotridecanoyl-CoA; LysoPA(a-13:0/0:0); NAD; NADH; PA(a-13:0/i-13:0); PG(16:0/16:0); PGP(a-13:0/i-13:0); Phosphate; Pyrophosphate; Water